AGORA2 Escherichia coli 201600 1: Cell wall biosynthesis
Organism: Escherichia coli 201600 1
39 reactions and 40 genes.

reaction | equation | compartment | EC | gene rule | PMID
R07384 | CMP + 2 H+ + Plasmenylethanolamine ⇌ 1-Alkenyl-2-acylglycerol + CDP-ethanolamine(1-) | cytosol | - | WP_000964131.1 or EC2016001_RS02510 | -
Ethanolamine ammonia-lyase | Ethanolamine → Acetaldehyde + Ammonium | cytosol | 4.3.1.7 | (EC2016001_RS16220 or WP_000769961.1) or (WP_000372364.1 or EC2016001_RS16215) or (EC2016001_RS08735 or WP_000423729.1) | -
Ethanolamine phosphorylase | Ethanolamine + phosphate → (2-Aminoethyl)phosphonate + Hydrogen peroxide | cytosol | 4.99.1.- | EC2016001_RS21255 | -
glucosamine-1-phosphate N-acetyltransferase | Acetyl-CoA + D-Glucosamine 1-phosphate → N-Acetyl-D-glucosamine 1-phosphate + CoA + H+ | cytosol | 2.3.1.157 | 1116129.3.4661_5_4.peg | -
glutamine synthetase (uaaAgld) | ATP + Ammonium + Undecaprenyl-diphospho-N-acetylmuramoyl-(N-acetylglucosamine)-L-alanyl-D-glutamyl-L-lysyl-D-alanyl-D-alanine → ADP + H+ + phosphate + Undecaprenyl-diphospho-N-acetylmuramoyl-(N-acetylglucosamine)-L-alanyl-D-glutaminyl-L-lysyl-D-alanyl-D-alanine | cytosol | 6.3.1.2 | EC2016001_RS24060 | -
3-hydroxybutyryl-CoA dehydrogenase | 3-hydroxyadipyl-CoA + NAD+ → 2 H+ + NADH + 3-Oxoadipyl-CoA | cytosol | 1.1.1.157 | - | -
Hexadecanoyl(palmitoyl)-glycerol-3-phosphate O-acyltransferase | Glycerol 3-phosphate + fa6coa,Iso-C16:0 CoA Isohexadecanoyl-CoA ⇌ 1-hexadecanoyl-sn-glycerol 3-phosphate + CoA | cytosol | - | (WP_001272796.1 or EC2016001_RS00230) or (EC2016001_RS19665 and EC2016001_RS08525) | -
phosphoglucosamine mutase | D-Glucosamine 1-phosphate ⇌ D-Glucosamine 6-phosphate | cytosol | 5.4.2.10 | 1116129.3.4068_3.peg | -
Stearoyl-glycerol-3-phosphate O-acyltransferase | Glycerol 3-phosphate + Stearoyl-CoA (n-C18:0CoA) → 1-octadecanoyl-sn-glycerol 3-phosphate + CoA | cytosol | - | (WP_001272796.1 or EC2016001_RS00230) or (EC2016001_RS19665 and EC2016001_RS08525) | -
Tetradecanoyl-CoA(myristoyl)-glycerol-3-phosphate O-acyltransferase | Glycerol 3-phosphate + Tetradecanoyl-CoA (n-C14:0CoA) ⇌ 1-tetradecanoyl-sn-glycerol 3-phosphate + CoA | cytosol | - | (EC2016001_RS00230 or WP_001272796.1) or (EC2016001_RS08525 and EC2016001_RS19665) | -
dTDP-4-amino-4,6-dideoxy-D-glucose transaminase | dTDP-4-dehydro-6-deoxy-alpha-D-glucose(2-) + L-glutamate → 2-Oxoglutarate + dTDP-4-amino-4,6-dideoxy-D-galactose | cytosol | 2.6.1.59 | EC2016001_RS14170 or EC2016001_RS23585 | -
dTDP-4-amino-4,6-dideoxy-D-glucose acetyltransferase | Acetyl-CoA + dTDP-4-amino-4,6-dideoxy-D-galactose → CoA + dTDP-4-acetamido-4,6-dideoxy-D-galactose + H+ | cytosol | 2.3.1.210 | EC2016001_RS23580 | -
DTDP-4-Dehydrorhamnose 3, 5-Epimerase | dTDP-4-dehydro-6-deoxy-alpha-D-glucose(2-) → dTDP-4-dehydro-6-deoxy-L-mannose(2-) | cytosol | 5.1.3.13 | WP_001459894.1 or EC2016001_RS14185 | -
myristoyl-lipoteichoic acid synthesis (n=24), linked, N-acetylglucosamine substituted | Myristoyllipoteichoic acid (n=24), linked, unsubstituted + 24 UDP-N-acetyl-alpha-D-glucosamine(2-) ⇌ 24 H+ + Myristoyllipoteichoic acid (n=24), linked, N-acetyl-D-glucosamine + 24 UDP | cytosol | 2.7.8.- | EC2016001_RS23550 | -
palmitoyl-lipoteichoic acid synthesis (n=24), linked, N-acetylglucosamine substituted | Palmitoyllipoteichoic acid (n=24), linked, unsubstituted + 24 UDP-N-acetyl-alpha-D-glucosamine(2-) ⇌ 24 H+ + Palmitoyllipoteichoic acid (n=24), linked, N-acetyl-D-glucosamine + 24 UDP | cytosol | 2.7.8.- | EC2016001_RS23550 | -
stearoyl-lipoteichoic acid synthesis (n=24), linked, N-acetylglucosamine substituted | Stearoyllipoteichoic acid (n=24), linked, unsubstituted + 24 UDP-N-acetyl-alpha-D-glucosamine(2-) ⇌ 24 H+ + Stearoyllipoteichoic acid (n=24), linked, N-acetyl-D-glucosamine + 24 UDP | cytosol | 2.7.8.- | EC2016001_RS23550 | -
anteisopentadecanoyl-lipoteichoic acid synthesis (n=24), linked, N-acetylglucosamine substituted | Anteisopentadecanoyllipoteichoic acid (n=24), linked, unsubstituted + 24 UDP-N-acetyl-alpha-D-glucosamine(2-) ⇌ Anteisopentadecanoyllipoteichoic acid (n=24), linked, N-acetyl-D-glucosamine + 24 H+ + 24 UDP | cytosol | 2.7.8.- | EC2016001_RS23550 | -
anteisoheptadecanoyl-lipoteichoic acid synthesis (n=24), linked, N-acetylglucosamine substituted | Anteisoheptadecanoyllipoteichoic acid (n=24), linked, unsubstituted + 24 UDP-N-acetyl-alpha-D-glucosamine(2-) ⇌ Anteisoheptadecanoyllipoteichoic acid (n=24), linked, N-acetyl-D-glucosamine + 24 H+ + 24 UDP | cytosol | 2.7.8.- | EC2016001_RS23550 | -
isotetradecanoyl-lipoteichoic acid synthesis (n=24), linked, N-acetylglucosamine substituted | Isotetradecanoyllipoteichoic acid (n=24), linked, unsubstituted + 24 UDP-N-acetyl-alpha-D-glucosamine(2-) ⇌ 24 H+ + Isotetradecanoyllipoteichoic acid (n=24), linked, N-acetyl-D-glucosamine + 24 UDP | cytosol | 2.7.8.- | EC2016001_RS23550 | -
isopentadecanoyl-lipoteichoic acid synthesis (n=24), linked, N-acetylglucosamine substituted | Isopentadecanoyllipoteichoic acid (n=24), linked, unsubstituted + 24 UDP-N-acetyl-alpha-D-glucosamine(2-) ⇌ 24 H+ + Isopentadecanoyllipoteichoic acid (n=24), linked, N-acetyl-D-glucosamine + 24 UDP | cytosol | 2.7.8.- | EC2016001_RS23550 | -
isohexadecanoyl-lipoteichoic acid synthesis (n=24), linked, N-acetylglucosamine substituted | Isohexadecanoyllipoteichoic acid (n=24), linked, unsubstituted + 24 UDP-N-acetyl-alpha-D-glucosamine(2-) ⇌ 24 H+ + Isohexadecanoyllipoteichoic acid (n=24), linked, N-acetyl-D-glucosamine + 24 UDP | cytosol | 2.7.8.- | EC2016001_RS23550 | -
isoheptadecanoyl-lipoteichoic acid synthesis (n=24), linked, N-acetylglucosamine substituted | Isoheptadecanoyllipoteichoic acid (n=24), linked, unsubstituted + 24 UDP-N-acetyl-alpha-D-glucosamine(2-) ⇌ 24 H+ + Isoheptadecanoyllipoteichoic acid (n=24), linked, N-acetyl-D-glucosamine + 24 UDP | cytosol | 2.7.8.- | EC2016001_RS23550 | -
UDP-N-acetylenolpyruvoylglucosamine reductase | H+ + NADPH + UDP-N-acetyl-3-O-(1-carboxyvinyl)-D-glucosamine → NADP+ + UDP-N-acetylmuramate | cytosol | 1.1.1.158 | EC2016001_RS24740 or WP_001016699.1 | -
UDP-N-acetylmuramoyl-L-alanine synthetase | L-alanine + ATP + UDP-N-acetylmuramate → ADP + H+ + phosphate + UDP-N-acetylmuramoyl-L-alanine | cytosol | 6.3.2.8 | EC2016001_RS02530 or (WP_000919231.1 or WP_000044843.1) | -
UDP-N-acetylmuramoyl-L-alanyl-D-glutamate synthetase | ATP + D-Glutamate + UDP-N-acetylmuramoyl-L-alanine → ADP + H+ + phosphate + UDP-N-acetylmuramoyl-L-alanyl-D-glutamate | cytosol | 6.3.2.9 | EC2016001_RS02515 | -
UDP-N-acetylmuramoyl-L-alanyl-D-glutamate:L-lysine ligase | ATP + L-lysine + UDP-N-acetylmuramoyl-L-alanyl-D-glutamate ⇌ ADP + H+ + phosphate + UDP-N-acetylmuramoyl-L-alanyl-alpha-D-glutamyl-L-lysine | cytosol | - | WP_000192748.1 or EC2016001_RS18840 | -
UDP-N-acetylmuramoyl-L-alanyl-D-glutamyl-meso-2,6-diaminopimelate synthetase | meso-2,6-Diaminoheptanedioate + ATP + UDP-N-acetylmuramoyl-L-alanyl-D-glutamate → ADP + H+ + phosphate + UDP-N-acetylmuramoyl-L-alanyl-D-gamma-glutamyl-meso-2,6-diaminopimelate | cytosol | 6.3.2.13 | EC2016001_RS02500 | -
UDP-N-acetylmuramoyl-L-alanyl-D-glutamyl-meso-2,6-diaminopimeloyl-D-alanyl-D-alanine synthetase | D-Alanyl-D-alanine + ATP + UDP-N-acetylmuramoyl-L-alanyl-D-gamma-glutamyl-meso-2,6-diaminopimelate → ADP + H+ + phosphate + UDP-N-acetylmuramoyl-L-alanyl-D-glutamyl-meso-2,6-diaminopimeloyl-D-alanyl-D-alanine | cytosol | 6.3.2.15 | - | -
phospho-N-acetylmuramoyl-pentapeptide-transferase (meso-2,6-diaminopimelate) | Undecaprenyl phosphate + UDP-N-acetylmuramoyl-L-alanyl-D-glutamyl-meso-2,6-diaminopimeloyl-D-alanyl-D-alanine → Undecaprenyl-diphospho-N-acetylmuramoyl-L-alanyl-D-glutamyl-meso-2,6-diaminopimeloyl-D-alanyl-D-alanine + UMP | cytosol | 2.7.8.13 | EC2016001_RS02510 or WP_000964131.1 | -
UDP-N-acetylglucosamine-N-acetylmuramyl-(pentapeptide)pyrophosphoryl-undecaprenol N-acetylglucosamine transferase | UDP-N-acetyl-alpha-D-glucosamine(2-) + Undecaprenyl-diphospho-N-acetylmuramoyl-L-alanyl-D-glutamyl-meso-2,6-diaminopimeloyl-D-alanyl-D-alanine → H+ + Undecaprenyl-diphospho-N-acetylmuramoyl-(N-acetylglucosamine)-L-ala-D-glu-meso-2,6-diaminopimeloyl-D-ala-D-ala + UDP | cytosol | 2.4.1.227 | WP_000016560.1 or EC2016001_RS02525 | -
glutamine synthetase (uaagmda) | ATP + Ammonium + Undecaprenyl-diphospho-N-acetylmuramoyl-(N-acetylglucosamine)-L-ala-D-glu-meso-2,6-diaminopimeloyl-D-ala-D-ala → ADP + H+ + phosphate + Undecaprenyl-diphospho-N-acetylmuramoyl-(N-acetylglucosamine)-L-alanyl-D-glutaminyl-meso-2,6-diaminopimeloyl-D-alanyl-D-alanine | cytosol | 6.3.1.2 | EC2016001_RS24060 | -
Peptidoglycan subunit synthesis | Peptidoglycan polymer (n-1 subunits) + H+ + Undecaprenyl-diphospho-N-acetylmuramoyl-(N-acetylglucosamine)-L-ala-D-glu-meso-2,6-diaminopimeloyl-D-ala-D-ala → Peptidoglycan polymer (n subunits) + CO2 + Undecaprenyl diphosphate | cytosol | - | EC2016001_RS21390 or EC2016001_RS02800 | -
undecaprenyl-diphosphatase | H2O + Undecaprenyl diphosphate → H+ + phosphate + Undecaprenyl phosphate | cytosol | 3.6.1.27 | WP_001295291.1 or EC2016001_RS19655 or WP_001281927.1 | -
UDP-N-acetylglucosamine:undecaprenylphosphate N-acetylglucosamine -1-phosphate transferase | UDP-N-acetyl-alpha-D-glucosamine(2-) + Undecaprenyl phosphate → UMP + Undecaprenyl diphospho N-acetyl-glucosamine | cytosol | 2.7.8.33 | EC2016001_RS23550 | -
phospho-N-acetylmuramoyl-pentapeptide-transferase (gamma-glutamate) | UDP-N-acetylmuramoyl-L-alanyl-gamma-D-glutamyl-L-lysyl-D-alanyl-D-alanine + Undecaprenyl phosphate → Undecaprenyl-diphospho-N-acetylmuramoyl-L-alanyl-gamma-D-glutamyl-L-lysyl-D-alanyl-D-alanine + UMP | cytosol | 2.7.8.13 | EC2016001_RS02510 or WP_000964131.1 | -
UDP-N-acetylglucosamine-N-acetylmuramyl-(pentapeptide)pyrophosphoryl-undecaprenol N-acetylglucosamine transferase | Undecaprenyl-diphospho-N-acetylmuramoyl-L-alanyl-gamma-D-glutamyl-L-lysyl-D-alanyl-D-alanine + UDP-N-acetyl-alpha-D-glucosamine(2-) → H+ + Undecaprenyl-diphospho-N-acetylmuramoyl-(N-acetylglucosamine)-L-alanyl-gamma-D-glutamyl-L-lysyl-D-alanyl-D-alanine + UDP | cytosol | 2.4.1.227 | EC2016001_RS02525 or WP_000016560.1 | -
glutamine synthetase (uaaGgla) | ATP + Ammonium + Undecaprenyl-diphospho-N-acetylmuramoyl-(N-acetylglucosamine)-L-alanyl-gamma-D-glutamyl-L-lysyl-D-alanyl-D-alanine → ADP + H+ + phosphate + Undecaprenyl-diphospho-N-acetylmuramoyl-(N-acetylglucosamine)-L-alanyl-D-isoglutaminyl-L-lysyl-D-alanyl-D-alanine | cytosol | 6.3.1.2 | EC2016001_RS24060 | -
Undecaprenyl diphosphate synthase | Farnesyl diphosphate + 8 Isopentenyl diphosphate → 8 Diphosphate + Undecaprenyl diphosphate | cytosol | 2.5.1.31 | EC2016001_RS02920 | -
URFGTT | 2-Octaprenyl-6-methoxy-1,4-benzoquinone + S-Adenosyl-L-methionine → 2-Octaprenyl-3-methyl-6-methoxy-1,4-benzoquinone + S-Adenosyl-L-homocysteine + H+ | cytosol | 2.1.1.- | 1116129.3.4769_13.peg | -